Transport, Inner Membrane in an organism or community that the file does not name (part 2 of 3)
Subsystem of P2_D5 (Mvgnu/glyclact), a genome-scale metabolic model of an organism or community that the file does not name. It holds 375 reactions and 303 genes.
The model file names no subsystems; reactions are grouped by the subsystem or pathway that their identifiers have in BiGG, VMH, KEGG or MetaCyc, so a group may be only a fragment of its pathway.

138. D-glucarate transport via proton symport, reversible (periplasm)
   D-Glucarate [periplasm] + H+ [periplasm] => D-Glucarate [cytosol] + H+ [cytosol]
   Genes: NAIGPMMC_01091 or NAIGPMMC_01894 or NAIGPMMC_04318

139. D-glucuronate transport via proton symport, reversible (periplasm)
   D-Glucuronate [periplasm] + H+ [periplasm] => D-Glucuronate [cytosol] + H+ [cytosol]
   Genes: NAIGPMMC_01452 or NAIGPMMC_02126 or NAIGPMMC_02210 or (NAIGPMMC_02188 and NAIGPMMC_02189 and NAIGPMMC_02190)

140. D-glucose transport via ABC system (periplasm), EC 3.6.3.17
   ATP [cytosol] + D-Glucose [periplasm] + H2O [cytosol] => ADP [cytosol] + D-Glucose [cytosol] + H+ [cytosol] + Phosphate [cytosol]
   Genes: (NAIGPMMC_00476 and NAIGPMMC_01616) or (NAIGPMMC_01006 and NAIGPMMC_01008) or (NAIGPMMC_01006 and NAIGPMMC_01007 and NAIGPMMC_01008)

141. D-glucose transport in via proton symport (periplasm)
   D-Glucose [periplasm] + H+ [periplasm] => D-Glucose [cytosol] + H+ [cytosol]
   Genes: NAIGPMMC_02273

142. L-glutamine transport via ABC system (periplasm), EC 3.6.3.21
   ATP [cytosol] + L-Glutamine [periplasm] + H2O [cytosol] => ADP [cytosol] + L-Glutamine [cytosol] + H+ [cytosol] + Phosphate [cytosol]
   Genes: (NAIGPMMC_03178 and NAIGPMMC_03179) or (NAIGPMMC_02457 and NAIGPMMC_02458 and NAIGPMMC_02459)

143. 4-aminobutyrate/glutamate antiport (periplasm)
   4-Aminobutanoate [cytosol] + L-Glutamate [periplasm] <=> 4-Aminobutanoate [periplasm] + L-Glutamate [cytosol]

144. L-glutamate transport via ABC system (periplasm), EC 3.6.3.21
   ATP [cytosol] + L-Glutamate [periplasm] + H2O [cytosol] => ADP [cytosol] + L-Glutamate [cytosol] + H+ [cytosol] + Phosphate [cytosol]
   Genes: (NAIGPMMC_03195 and NAIGPMMC_03196 and NAIGPMMC_03197 and NAIGPMMC_03199) or (NAIGPMMC_04452 and NAIGPMMC_04453 and NAIGPMMC_04454 and NAIGPMMC_04455)

145. L-glutamate transport via proton symport, reversible (periplasm)
   L-Glutamate [periplasm] + H+ [periplasm] => L-Glutamate [cytosol] + H+ [cytosol]
   Genes: NAIGPMMC_00340 or NAIGPMMC_01575

146. Glyceraldehyde facilitated diffusion (periplasm)
   D-Glyceraldehyde [periplasm] <=> D-Glyceraldehyde [cytosol]
   Genes: NAIGPMMC_03873

147. Sn-Glycerol 2-phosphate transport via ABC system (periplasm)
   ATP [cytosol] + Glycerol 2-phosphate [periplasm] + H2O [cytosol] => ADP [cytosol] + Glycerol 2-phosphate [cytosol] + H+ [cytosol] + Phosphate [cytosol]
   Genes: NAIGPMMC_01964 and NAIGPMMC_01965 and NAIGPMMC_01966 and NAIGPMMC_01967

148. Sn-Glycerol 3-phosphate transport via ABC system (periplasm), EC 3.6.3.20
   ATP [cytosol] + Glycerol 3-phosphate [periplasm] + H2O [cytosol] => ADP [cytosol] + Glycerol 3-phosphate [cytosol] + H+ [cytosol] + Phosphate [cytosol]
   Genes: NAIGPMMC_01964 and NAIGPMMC_01965 and NAIGPMMC_01966 and NAIGPMMC_01967

149. Glycerol-3-phosphate : phosphate antiporter (periplasm)
   Glycerol 3-phosphate [periplasm] + Phosphate [cytosol] => Glycerol 3-phosphate [cytosol] + Phosphate [periplasm]
   Genes: NAIGPMMC_02769

150. D-glycerate transport via proton symport, reversible (periplasm)
   (R)-Glycerate [periplasm] + H+ [periplasm] => (R)-Glycerate [cytosol] + H+ [cytosol]
   Genes: NAIGPMMC_01894 or NAIGPMMC_04318

151. Glycolate transport via proton symport, reversible (periplasm)
   Glycolate [periplasm] + H+ [periplasm] => Glycolate [cytosol] + H+ [cytosol]
   Genes: NAIGPMMC_04243

152. Glycolate transport via sodium symport (periplasm)
   Glycolate [periplasm] + Sodium [periplasm] => Glycolate [cytosol] + Sodium [cytosol]
   Genes: NAIGPMMC_01572

153. Glycerol transport via channel (periplasm)
   Glycerol [cytosol] <=> Glycerol [periplasm]
   Genes: NAIGPMMC_03873 (can also be spontaneous)

154. Guanine transport in via proton symport (periplasm)
   Guanine [periplasm] + H+ [periplasm] => Guanine [cytosol] + H+ [cytosol]
   Genes: NAIGPMMC_03954

155. Guanine transport via diffusion (periplasm)
   Guanine [periplasm] <=> Guanine [cytosol]
   Genes: NAIGPMMC_01264 or NAIGPMMC_01566

156. L-gulonate transport
   L-gulonate [periplasm] + H+ [periplasm] => L-gulonate [cytosol] + H+ [cytosol]

157. H2O transport via diffusion (periplasm)
   H2O [periplasm] <=> H2O [cytosol]
   Genes: NAIGPMMC_01525 (can also be spontaneous)

158. Hydrogen transport diffusion (periplasm)
   Hydrogen [periplasm] <=> Hydrogen [cytosol]
   Genes: none (spontaneous)

159. 3-hydroxycinnamic acid transport via proton symport, reversible (periplasm)
   3-hydroxycinnamic acid [periplasm] + H+ [periplasm] => 3-hydroxycinnamic acid [cytosol] + H+ [cytosol]
   Genes: NAIGPMMC_03984

160. L-histidine transport via ABC system (periplasm), EC 3.6.3.21
   ATP [cytosol] + H2O [cytosol] + L-Histidine [periplasm] => ADP [cytosol] + H+ [cytosol] + L-Histidine [cytosol] + Phosphate [cytosol]
   Genes: (NAIGPMMC_03479 and NAIGPMMC_03481 and NAIGPMMC_03482) or (NAIGPMMC_03479 and NAIGPMMC_03480 and NAIGPMMC_03481 and NAIGPMMC_03482) or (NAIGPMMC_04452 and NAIGPMMC_04453 and NAIGPMMC_04454 and NAIGPMMC_04455)

161. L-histidine reversible transport via proton symport (periplasm)
   H+ [periplasm] + L-Histidine [periplasm] => H+ [cytosol] + L-Histidine [cytosol]
   Genes: NAIGPMMC_02403 or NAIGPMMC_02881

162. L-homoserineserine efflux via proton symport
   H+ [periplasm] + L-Homoserine [cytosol] => H+ [cytosol] + L-Homoserine [periplasm]
   Genes: NAIGPMMC_02461 or NAIGPMMC_02766

163. 3-(3-hydroxyphenyl)propionate transport via proton symport, reversible (periplasm)
   3-(3-hydroxy-phenyl)propionate [periplasm] + H+ [periplasm] => 3-(3-hydroxy-phenyl)propionate [cytosol] + H+ [cytosol]
   Genes: NAIGPMMC_03984

164. Hypoxanthine transport (periplasm)
   Hypoxanthine [periplasm] <=> Hypoxanthine [cytosol]
   Genes: NAIGPMMC_01566

165. Isocitrate transport in via proton symport
   H+ [periplasm] + Isocitrate [periplasm] => H+ [cytosol] + Isocitrate [cytosol]
   Genes: NAIGPMMC_01286 or NAIGPMMC_03836

166. Isocitrate transport periplasm
   Isocitrate [periplasm] => Isocitrate [cytosol]
   Genes: NAIGPMMC_03462 and NAIGPMMC_03463 and NAIGPMMC_03464

167. L-idonate transport via proton symport, reversible (periplasm), EC 3.6.3
   H+ [periplasm] + L-Idonate [periplasm] => H+ [cytosol] + L-Idonate [cytosol]

168. Indole transport via proton symport, irreversible (periplasm)
   H+ [periplasm] + Indole [periplasm] => H+ [cytosol] + Indole [cytosol]
   Genes: NAIGPMMC_03076 or (NAIGPMMC_00977 and NAIGPMMC_02171) or (NAIGPMMC_00977 and NAIGPMMC_03075) or (NAIGPMMC_00977 and NAIGPMMC_02171 and NAIGPMMC_03075)

169. Isethionate transport via ABC system (periplasm)
   ATP [cytosol] + H2O [cytosol] + Isethionic acid [periplasm] => ADP [cytosol] + H+ [cytosol] + Isethionic acid [cytosol] + Phosphate [cytosol]
   Genes: NAIGPMMC_00255 or NAIGPMMC_00256 or NAIGPMMC_02557 or (NAIGPMMC_02554 and NAIGPMMC_02555) or (NAIGPMMC_02554 and NAIGPMMC_02557) or (NAIGPMMC_02555 and NAIGPMMC_02557) or (NAIGPMMC_02051 and NAIGPMMC_02052 and NAIGPMMC_02053) or (NAIGPMMC_02554 and NAIGPMMC_02555 and NAIGPMMC_02557)

170. L-alanyl-D-glutamate transport in via proton symport (periplasm)
   L-alanine-D-glutamate [periplasm] + H+ [periplasm] => L-alanine-D-glutamate [cytosol] + H+ [cytosol]
   Genes: NAIGPMMC_01088

171. L-alanyl-L-glutamate transport in via proton symport (periplasm)
   L-alanine-L-glutamate [periplasm] + H+ [periplasm] => L-alanine-L-glutamate [cytosol] + H+ [cytosol]
   Genes: NAIGPMMC_01088

172. Lactose transport via proton aniport (periplasm)
   H+ [periplasm] + Lactose [cytosol] => H+ [cytosol] + Lactose [periplasm]
   Genes: NAIGPMMC_00452 or NAIGPMMC_01271 or NAIGPMMC_02323 or NAIGPMMC_02921

173. L-cysteate transport via ABC system (periplasm)
   L-Cysteate [periplasm] + ATP [cytosol] + H2O [cytosol] => L-Cysteate [cytosol] + ADP [cytosol] + H+ [cytosol] + Phosphate [cytosol]
   Genes: NAIGPMMC_00256

174. L-leucine transport via ABC system (periplasm)
   ATP [cytosol] + H2O [cytosol] + L-Leucine [periplasm] => ADP [cytosol] + H+ [cytosol] + L-Leucine [cytosol] + Phosphate [cytosol]
   Genes: (NAIGPMMC_01959 and NAIGPMMC_01961 and NAIGPMMC_01962 and NAIGPMMC_01963) or (NAIGPMMC_01960 and NAIGPMMC_01961 and NAIGPMMC_01962 and NAIGPMMC_01963) or (NAIGPMMC_04452 and NAIGPMMC_04453 and NAIGPMMC_04454 and NAIGPMMC_04455) or (NAIGPMMC_01959 and NAIGPMMC_01960 and NAIGPMMC_01961 and NAIGPMMC_01962 and NAIGPMMC_01963)

175. L-leucine reversible transport via proton symport (periplasm)
   H+ [periplasm] + L-Leucine [periplasm] => H+ [cytosol] + L-Leucine [cytosol]
   Genes: NAIGPMMC_03009

176. Lipoate transport via proton symport (periplasm)
   H+ [periplasm] + Lipoate [periplasm] => H+ [cytosol] + Lipoate [cytosol]

177. L-Lyxose transport via proton symport (periplasm)
   H+ [periplasm] + L-Lyxose [periplasm] => H+ [cytosol] + L-Lyxose [cytosol]
   Genes: NAIGPMMC_01281

178. L-lactate reversible transport via proton symport (periplasm)
   H+ [periplasm] + L-Lactate [periplasm] => H+ [cytosol] + L-Lactate [cytosol]
   Genes: NAIGPMMC_04243

179. D-Malate transport via proton symport (2 H) (periplasm)
   2 H+ [periplasm] + D-Malate [periplasm] => 2 H+ [cytosol] + D-Malate [cytosol]
   Genes: NAIGPMMC_02717

180. Maltohexaose transport via ABC system (periplasm)
   ATP [cytosol] + H2O [cytosol] + Maltohexaose [periplasm] => ADP [cytosol] + H+ [cytosol] + Maltohexaose [cytosol] + Phosphate [cytosol]
   Genes: NAIGPMMC_00378 and NAIGPMMC_00379 and NAIGPMMC_00380 and NAIGPMMC_00381

181. Maltopentaose transport via ABC system (periplasm)
   ATP [cytosol] + H2O [cytosol] + Maltopentaose [periplasm] => ADP [cytosol] + H+ [cytosol] + Maltopentaose [cytosol] + Phosphate [cytosol]
   Genes: NAIGPMMC_00378 and NAIGPMMC_00379 and NAIGPMMC_00380 and NAIGPMMC_00381

182. Maltotriose transport via ABC system (periplasm), EC 3.6.3
   ATP [cytosol] + H2O [cytosol] + Maltotriose [periplasm] => ADP [cytosol] + H+ [cytosol] + Maltotriose [cytosol] + Phosphate [cytosol]
   Genes: NAIGPMMC_00378 and NAIGPMMC_00379 and NAIGPMMC_00380 and NAIGPMMC_00381

183. Maltotetraose transport via ABC system (periplasm), EC 3.6.3
   ATP [cytosol] + H2O [cytosol] + Maltotetraose [periplasm] => ADP [cytosol] + H+ [cytosol] + Maltotetraose [cytosol] + Phosphate [cytosol]
   Genes: NAIGPMMC_00378 and NAIGPMMC_00379 and NAIGPMMC_00380 and NAIGPMMC_00381

184. Maltose transport via ABC system (periplasm), EC 3.6.3.19
   ATP [cytosol] + H2O [cytosol] + Maltose [periplasm] => ADP [cytosol] + H+ [cytosol] + Maltose [cytosol] + Phosphate [cytosol]
   Genes: NAIGPMMC_00378 and NAIGPMMC_00379 and NAIGPMMC_00380 and NAIGPMMC_00381

185. Malate transport via proton symport (2 H) (periplasm)
   2 H+ [periplasm] + L-Malate [periplasm] => 2 H+ [cytosol] + L-Malate [cytosol]
   Genes: NAIGPMMC_02717

186. Malate transport via proton symport (3 H) (periplasm)
   3 H+ [periplasm] + L-Malate [periplasm] => 3 H+ [cytosol] + L-Malate [cytosol]
   Genes: NAIGPMMC_01638

187. Mannose-6-phosphate transport via phosphate antiport (periplasm)
   D-Mannose 6-phosphate [periplasm] + 2 Phosphate [cytosol] => D-Mannose 6-phosphate [cytosol] + 2 Phosphate [periplasm]
   Genes: NAIGPMMC_01811

188. Melibiose transport in via antiport (periplasm)
   H+ [periplasm] + Melibiose [cytosol] => H+ [cytosol] + Melibiose [periplasm]
   Genes: NAIGPMMC_00452 or NAIGPMMC_01271 or NAIGPMMC_02323

189. Methanol reversible transport via diffusion (periplasm)
   Methanol [periplasm] <=> Methanol [cytosol]
   Genes: none (spontaneous)

190. D-methionine transport via ABC system (periplasm)
   ATP [cytosol] + H2O [cytosol] + D-Methionine [periplasm] => ADP [cytosol] + H+ [cytosol] + D-Methionine [cytosol] + Phosphate [cytosol]
   Genes: (NAIGPMMC_00385 and NAIGPMMC_00386) or (NAIGPMMC_02796 and NAIGPMMC_02797) or (NAIGPMMC_02796 and NAIGPMMC_02798) or (NAIGPMMC_00385 and NAIGPMMC_00386 and NAIGPMMC_00387) or (NAIGPMMC_02796 and NAIGPMMC_02797 and NAIGPMMC_02798)

191. 1-O-methyl-Beta-D-glucuronate transport via proton symport (periplasm)
   H+ [periplasm] + 1-O-methyl-Beta-D-glucuronate [periplasm] => H+ [cytosol] + 1-O-methyl-Beta-D-glucuronate [cytosol]
   Genes: NAIGPMMC_03674

192. L-methionine S-oxide transport via ABC system (periplasm)
   ATP [cytosol] + H2O [cytosol] + L-Methionine Sulfoxide [periplasm] => ADP [cytosol] + H+ [cytosol] + L-Methionine Sulfoxide [cytosol] + Phosphate [cytosol]

193. L-methionine R-oxide transport via ABC system (periplasm)
   ATP [cytosol] + H2O [cytosol] + L-methionine-R-sulfoxide [periplasm] => ADP [cytosol] + H+ [cytosol] + L-methionine-R-sulfoxide [cytosol] + Phosphate [cytosol]

194. Magnesium transport in via proton symport (periplasm)
   H+ [periplasm] + Magnesium [periplasm] => H+ [cytosol] + Magnesium [cytosol]
   Genes: NAIGPMMC_01412

195. S-methylmethionine permease (periplasm)
   H+ [periplasm] + S-Methyl-L-methionine [periplasm] => H+ [cytosol] + S-Methyl-L-methionine [cytosol]
   Genes: NAIGPMMC_03994

196. Methanesulfonate transport via ABC system (periplasm)
   ATP [cytosol] + H2O [cytosol] + Methanesulfonate [periplasm] => ADP [cytosol] + H+ [cytosol] + Methanesulfonate [cytosol] + Phosphate [cytosol]
   Genes: NAIGPMMC_00255 or NAIGPMMC_00256 or NAIGPMMC_02557 or (NAIGPMMC_02554 and NAIGPMMC_02555) or (NAIGPMMC_02554 and NAIGPMMC_02557) or (NAIGPMMC_02555 and NAIGPMMC_02557) or (NAIGPMMC_02554 and NAIGPMMC_02555 and NAIGPMMC_02557)

197. Passive diffusion
   M-Xylene [periplasm] <=> M-Xylene [cytosol]

198. Nicotinic acid transport via proton symport  periplasm
   H+ [periplasm] + Nicotinate [periplasm] => H+ [cytosol] + Nicotinate [cytosol]
   Genes: NAIGPMMC_00031

199. Ammonia transport out via proton antiport
   H+ [periplasm] + Ammonium [cytosol] => H+ [cytosol] + Ammonium [periplasm]
   Genes: NAIGPMMC_00527

200. Nickel transport out via antiport (periplasm)
   H+ [periplasm] + Potassium [periplasm] + Nickel [cytosol] => H+ [cytosol] + Potassium [cytosol] + Nickel [periplasm]
   Genes: NAIGPMMC_00369

201. NMN permease (periplasm)
   NMN [periplasm] => NMN [cytosol]
   Genes: NAIGPMMC_02359

202. Nitrate transport via ABC system (periplasm), EC 3.6.3.26
   ATP [cytosol] + H2O [cytosol] + Nitrate [periplasm] => ADP [cytosol] + H+ [cytosol] + Nitrate [cytosol] + Phosphate [cytosol]
   Genes: NAIGPMMC_00122 or NAIGPMMC_00256 or (NAIGPMMC_00254 and NAIGPMMC_03324) or (NAIGPMMC_03322 and NAIGPMMC_03324) or (NAIGPMMC_00254 and NAIGPMMC_00256 and NAIGPMMC_03324) or (NAIGPMMC_00254 and NAIGPMMC_03323 and NAIGPMMC_03324) or (NAIGPMMC_00256 and NAIGPMMC_03322 and NAIGPMMC_03324) or (NAIGPMMC_03322 and NAIGPMMC_03323 and NAIGPMMC_03324) or (NAIGPMMC_00254 and NAIGPMMC_00256 and NAIGPMMC_03323 and NAIGPMMC_03324) or (NAIGPMMC_00256 and NAIGPMMC_03322 and NAIGPMMC_03323 and NAIGPMMC_03324)

203. Oxaloacetate transport via proton symport 2 H  periplasm
   2 H+ [periplasm] + Oxaloacetate [periplasm] => 2 H+ [cytosol] + Oxaloacetate [cytosol]
   Genes: NAIGPMMC_02717

204. Orotate transport via proton symport (2 H) (periplasm)
   2 H+ [periplasm] + Orotate [periplasm] => 2 H+ [cytosol] + Orotate [cytosol]
   Genes: NAIGPMMC_02717

205. Phosphatidate transport via ABC system (n-C12:0, periplasm)
   ATP [cytosol] + H2O [cytosol] + 1,2-didodecanoyl-sn-glycerol 3-phosphate [cytosol] => ADP [cytosol] + H+ [cytosol] + 1,2-didodecanoyl-sn-glycerol 3-phosphate [periplasm] + Phosphate [cytosol]
   Genes: NAIGPMMC_02535 or NAIGPMMC_03058

206. Phosphatidate transport via ABC system (n-C14:0, periplasm)
   ATP [cytosol] + H2O [cytosol] + 1,2-ditetradecanoyl-sn-glycerol 3-phosphate [cytosol] => ADP [cytosol] + H+ [cytosol] + 1,2-ditetradecanoyl-sn-glycerol 3-phosphate [periplasm] + Phosphate [cytosol]
   Genes: NAIGPMMC_02535 or NAIGPMMC_03058

207. Phosphatidate transport via ABC system (n-C14:1, periplasm)
   ATP [cytosol] + H2O [cytosol] + 1,2-ditetradec-7-enoyl-sn-glycerol 3-phosphate [cytosol] => ADP [cytosol] + H+ [cytosol] + 1,2-ditetradec-7-enoyl-sn-glycerol 3-phosphate [periplasm] + Phosphate [cytosol]
   Genes: NAIGPMMC_02535 or NAIGPMMC_03058

208. Phosphatidate transport via ABC system (n-C16:0, periplasm)
   ATP [cytosol] + H2O [cytosol] + 1,2-dihexadecanoyl-sn-glycerol 3-phosphate [cytosol] => ADP [cytosol] + H+ [cytosol] + 1,2-dihexadecanoyl-sn-glycerol 3-phosphate [periplasm] + Phosphate [cytosol]
   Genes: NAIGPMMC_02535 or NAIGPMMC_03058

209. Phosphatidate transport via ABC system (n-C16:1, periplasm)
   ATP [cytosol] + H2O [cytosol] + 1,2-dihexadec-9-enoyl-sn-glycerol 3-phosphate [cytosol] => ADP [cytosol] + H+ [cytosol] + 1,2-dihexadec-9-enoyl-sn-glycerol 3-phosphate [periplasm] + Phosphate [cytosol]
   Genes: NAIGPMMC_02535 or NAIGPMMC_03058

210. Phosphatidate transport via ABC system (n-C18:0, periplasm)
   ATP [cytosol] + H2O [cytosol] + 1,2-dioctadecanoyl-sn-glycerol 3-phosphate [cytosol] => ADP [cytosol] + H+ [cytosol] + 1,2-dioctadecanoyl-sn-glycerol 3-phosphate [periplasm] + Phosphate [cytosol]
   Genes: NAIGPMMC_02535 or NAIGPMMC_03058

211. Phosphatidate transport via ABC system (n-C18:1, periplasm)
   ATP [cytosol] + H2O [cytosol] + 1,2-dioctadec-11-enoyl-sn-glycerol 3-phosphate [cytosol] => ADP [cytosol] + H+ [cytosol] + 1,2-dioctadec-11-enoyl-sn-glycerol 3-phosphate [periplasm] + Phosphate [cytosol]
   Genes: NAIGPMMC_02535 or NAIGPMMC_03058

212. Phosphatidylethanolamine transport via ABC system (n-C12:0, periplasm)
   ATP [cytosol] + H2O [cytosol] + Phosphatidylethanolamine (didodecanoyl, n-C12:0) [cytosol] => ADP [cytosol] + H+ [cytosol] + Phosphatidylethanolamine (didodecanoyl, n-C12:0) [periplasm] + Phosphate [cytosol]
   Genes: NAIGPMMC_02535 or NAIGPMMC_03058

213. Phosphatidylethanolamine transport via ABC system (n-C14:0, periplasm)
   ATP [cytosol] + H2O [cytosol] + Phosphatidylethanolamine (ditetradecanoyl, n-C14:0) [cytosol] => ADP [cytosol] + H+ [cytosol] + Phosphatidylethanolamine (ditetradecanoyl, n-C14:0) [periplasm] + Phosphate [cytosol]
   Genes: NAIGPMMC_02535 or NAIGPMMC_03058

214. Phosphatidylethanolamine transport via ABC system (n-C14:1, periplasm)
   ATP [cytosol] + H2O [cytosol] + Phosphatidylethanolamine (ditetradec-7-enoyl, n-C14:1) [cytosol] => ADP [cytosol] + H+ [cytosol] + Phosphatidylethanolamine (ditetradec-7-enoyl, n-C14:1) [periplasm] + Phosphate [cytosol]
   Genes: NAIGPMMC_02535 or NAIGPMMC_03058

215. Phosphatidylethanolamine transport via ABC system (n-C16:0, periplasm)
   ATP [cytosol] + H2O [cytosol] + Phosphatidylethanolamine (dihexadecanoyl, n-C16:0) [cytosol] => ADP [cytosol] + H+ [cytosol] + Phosphatidylethanolamine (dihexadecanoyl, n-C16:0) [periplasm] + Phosphate [cytosol]
   Genes: NAIGPMMC_02535 or NAIGPMMC_03058

216. Phosphatidylethanolamine transport via ABC system (n-C16:1, periplasm)
   ATP [cytosol] + H2O [cytosol] + Phosphatidylethanolamine (dihexadec-9enoyl, n-C16:1) [cytosol] => ADP [cytosol] + H+ [cytosol] + Phosphatidylethanolamine (dihexadec-9enoyl, n-C16:1) [periplasm] + Phosphate [cytosol]
   Genes: NAIGPMMC_02535 or NAIGPMMC_03058

217. Phosphatidylethanolamine transport via ABC system (n-C18:0, periplasm)
   ATP [cytosol] + H2O [cytosol] + Phosphatidylethanolamine (dioctadecanoyl, n-C18:0) [cytosol] => ADP [cytosol] + H+ [cytosol] + Phosphatidylethanolamine (dioctadecanoyl, n-C18:0) [periplasm] + Phosphate [cytosol]
   Genes: NAIGPMMC_02535 or NAIGPMMC_03058

218. Phosphatidylethanolamine transport via ABC system (n-C18:1, periplasm)
   ATP [cytosol] + H2O [cytosol] + Phosphatidylethanolamine (dioctadec-11-enoyl, n-C18:1) [cytosol] => ADP [cytosol] + H+ [cytosol] + Phosphatidylethanolamine (dioctadec-11-enoyl, n-C18:1) [periplasm] + Phosphate [cytosol]
   Genes: NAIGPMMC_02535 or NAIGPMMC_03058

219. Phosphoenolpyruvate phosphate antiporter periplasm
   Phosphoenolpyruvate [periplasm] + Phosphate [cytosol] => Phosphoenolpyruvate [cytosol] + Phosphate [periplasm]

220. N-Acetyl-D-glucosamine transport via PEP:Pyr PTS  (periplasm)
   N-Acetyl-D-glucosamine [periplasm] + Phosphoenolpyruvate [cytosol] => N-Acetyl-D-glucosamine 6-phosphate [cytosol] + Pyruvate [cytosol]
   Genes: (NAIGPMMC_04166 and NAIGPMMC_04168) or (NAIGPMMC_04168 and NAIGPMMC_04410) or (NAIGPMMC_03672 and NAIGPMMC_04165 and NAIGPMMC_04168) or (NAIGPMMC_03672 and NAIGPMMC_04165 and NAIGPMMC_04166 and NAIGPMMC_04168)

221. N-acetyl-D-mannosamine transport via PTS  (periplasm)
   N-Acetyl-D-mannosamine [periplasm] + Phosphoenolpyruvate [cytosol] => N-Acetyl-D-mannosamine 6-phosphate [cytosol] + Pyruvate [cytosol]
   Genes: (NAIGPMMC_00558 and NAIGPMMC_00559 and NAIGPMMC_00560 and NAIGPMMC_04168) or (NAIGPMMC_00558 and NAIGPMMC_00559 and NAIGPMMC_00560 and NAIGPMMC_04166 and NAIGPMMC_04168)

222. N-acetylmuramate transport via PEP:Pyr PTS (periplasm)
   N-Acetylmuramate [periplasm] + Phosphoenolpyruvate [cytosol] => N-acetylmuramate 6-phosphate [cytosol] + Pyruvate [cytosol]
   Genes: (NAIGPMMC_04165 and NAIGPMMC_04166 and NAIGPMMC_04168) or (NAIGPMMC_01579 and NAIGPMMC_04165 and NAIGPMMC_04166 and NAIGPMMC_04168)

223. Arbutin transport via PEP:Pyr PTS (periplasm)
   Arbutin [periplasm] + Phosphoenolpyruvate [cytosol] => Arbutin 6-phosphate [cytosol] + Pyruvate [cytosol]
   Genes: (NAIGPMMC_00125 and NAIGPMMC_04166 and NAIGPMMC_04168) or (NAIGPMMC_00126 and NAIGPMMC_04166 and NAIGPMMC_04168) or (NAIGPMMC_00231 and NAIGPMMC_04166 and NAIGPMMC_04168)

224. L-ascorbate transport via PEP:Pyr PTS (periplasm)
   L-Ascorbate [periplasm] + Phosphoenolpyruvate [cytosol] => L-ascorbate-6-phosphate [cytosol] + Pyruvate [cytosol]
   Genes: NAIGPMMC_01176 and NAIGPMMC_04166 and NAIGPMMC_04168

225. Cellobiose transport via PEPPyr PTS
   Cellobiose [extracellular space] + Phosphoenolpyruvate [cytosol] => 6-Phospho-beta-D-glucosyl-(1,4)-D-glucose [cytosol] + Pyruvate [cytosol]
   Genes: NAIGPMMC_02338 or (NAIGPMMC_02329 and NAIGPMMC_02338) or (NAIGPMMC_00126 and NAIGPMMC_04166 and NAIGPMMC_04168) or (NAIGPMMC_01664 and NAIGPMMC_02327 and NAIGPMMC_02338) or (NAIGPMMC_01664 and NAIGPMMC_02338 and NAIGPMMC_03822) or (NAIGPMMC_03824 and NAIGPMMC_04166 and NAIGPMMC_04168) or (NAIGPMMC_01664 and NAIGPMMC_02327 and NAIGPMMC_02329 and NAIGPMMC_02338)

226. Chitobiose transport via PEP:Pyr PTS (periplasm)
   N,N'-diacetylchitobiose [periplasm] + Phosphoenolpyruvate [cytosol] => Diacetylchitobiose-6-phosphate [cytosol] + Pyruvate [cytosol]
   Genes: NAIGPMMC_04166 or (NAIGPMMC_03824 and NAIGPMMC_04166 and NAIGPMMC_04168)

227. Fructose transport via PEP:Pyr PTS (f6p generating) (periplasm)
   D-Fructose [periplasm] + Phosphoenolpyruvate [cytosol] => D-Fructose 6-phosphate [cytosol] + Pyruvate [cytosol]
   Genes: (NAIGPMMC_00558 and NAIGPMMC_00559 and NAIGPMMC_00560 and NAIGPMMC_04168) or (NAIGPMMC_00558 and NAIGPMMC_00559 and NAIGPMMC_00560 and NAIGPMMC_04166 and NAIGPMMC_04168)

228. D-fructose transport via PEP:Pyr PTS (periplasm)
   D-Fructose [periplasm] + Phosphoenolpyruvate [cytosol] => D-Fructose 1-phosphate [cytosol] + Pyruvate [cytosol]
   Genes: NAIGPMMC_02338 or (NAIGPMMC_03555 and NAIGPMMC_03557 and NAIGPMMC_04168) or (NAIGPMMC_03555 and NAIGPMMC_03557 and NAIGPMMC_04166 and NAIGPMMC_04168)

229. Galactitol transport via PEP:Pyr PTS (periplasm)
   Galactitol [periplasm] + Phosphoenolpyruvate [cytosol] => Galactitol 1-phosphate [cytosol] + Pyruvate [cytosol]
   Genes: NAIGPMMC_04166 and NAIGPMMC_04168

230. D-glucosamine transport via PEP:Pyr PTS (periplasm)
   D-Glucosamine [periplasm] + Phosphoenolpyruvate [cytosol] => D-Glucosamine 6-phosphate [cytosol] + Pyruvate [cytosol]
   Genes: (NAIGPMMC_00558 and NAIGPMMC_00559 and NAIGPMMC_00560 and NAIGPMMC_04168) or (NAIGPMMC_00558 and NAIGPMMC_00559 and NAIGPMMC_00560 and NAIGPMMC_04166 and NAIGPMMC_04168)

231. D-glucose transport via PEP:Pyr PTS (periplasm)
   D-Glucose [periplasm] + Phosphoenolpyruvate [cytosol] => D-Glucose 6-phosphate [cytosol] + Pyruvate [cytosol]
   Genes: (NAIGPMMC_04165 and NAIGPMMC_04168) or (NAIGPMMC_03672 and NAIGPMMC_04165 and NAIGPMMC_04168) or (NAIGPMMC_04165 and NAIGPMMC_04166 and NAIGPMMC_04168) or (NAIGPMMC_00558 and NAIGPMMC_00559 and NAIGPMMC_00560 and NAIGPMMC_04168) or (NAIGPMMC_03672 and NAIGPMMC_04165 and NAIGPMMC_04166 and NAIGPMMC_04168) or (NAIGPMMC_00558 and NAIGPMMC_00559 and NAIGPMMC_00560 and NAIGPMMC_04166 and NAIGPMMC_04168)

232. Maltose transport via PEP:Pyr PTS (periplasm)
   Maltose [periplasm] + Phosphoenolpyruvate [cytosol] => Maltose 6'-phosphate [cytosol] + Pyruvate [cytosol]
   Genes: (NAIGPMMC_04165 and NAIGPMMC_04168) or (NAIGPMMC_04165 and NAIGPMMC_04166 and NAIGPMMC_04168)

233. 2-O-alpha-mannosyl-D-glycerate transport via PEP:Pyr PTS (periplasm)
   2(alpha-D-Mannosyl)-D-glycerate [periplasm] + Phosphoenolpyruvate [cytosol] => 2(alpha-D-Mannosyl-6-phosphate)-D-glycerate [cytosol] + Pyruvate [cytosol]
   Genes: (NAIGPMMC_04166 and NAIGPMMC_04168) or (NAIGPMMC_01666 and NAIGPMMC_04166 and NAIGPMMC_04168)

234. D-mannose transport via PEP:Pyr PTS (periplasm)
   D-Mannose [periplasm] + Phosphoenolpyruvate [cytosol] => D-Mannose 6-phosphate [cytosol] + Pyruvate [cytosol]
   Genes: (NAIGPMMC_00558 and NAIGPMMC_00559 and NAIGPMMC_00560 and NAIGPMMC_04168) or (NAIGPMMC_00558 and NAIGPMMC_00559 and NAIGPMMC_00560 and NAIGPMMC_04166 and NAIGPMMC_04168)

235. Mannitol transport via PEP:Pyr PTS (periplasm)
   D-Mannitol [periplasm] + Phosphoenolpyruvate [cytosol] => D-Mannitol 1-phosphate [cytosol] + Pyruvate [cytosol]
   Genes: (NAIGPMMC_02691 and NAIGPMMC_04168) or (NAIGPMMC_04166 and NAIGPMMC_04168) or (NAIGPMMC_00216 and NAIGPMMC_04166 and NAIGPMMC_04168) or (NAIGPMMC_02691 and NAIGPMMC_04166 and NAIGPMMC_04168)

236. D-sorbitol transport via PEP:Pyr PTS (periplasm)
   Phosphoenolpyruvate [cytosol] + D-Sorbitol [periplasm] => Pyruvate [cytosol] + D-Sorbitol 6-phosphate [cytosol]
   Genes: NAIGPMMC_04166 and NAIGPMMC_04168

237. Sucrose transport via PEP:Pyr  (periplasm)
   Phosphoenolpyruvate [cytosol] + Sucrose [periplasm] => Pyruvate [cytosol] + Sucrose 6-phosphate [cytosol]
   Genes: NAIGPMMC_03729 or (NAIGPMMC_04165 and NAIGPMMC_04166 and NAIGPMMC_04168) or (NAIGPMMC_01579 and NAIGPMMC_04165 and NAIGPMMC_04166 and NAIGPMMC_04168)

238. D Tagatose transport via PEPPyr PTS periplasm
   Phosphoenolpyruvate [cytosol] + D-Tagatose [periplasm] => Pyruvate [cytosol] + D-Tagatose-1-phosphate [cytosol]
   Genes: NAIGPMMC_04166

239. Trehalose transport via PEP:Pyr PTS (periplasm), EC 2.7.1.69
   Phosphoenolpyruvate [cytosol] + Trehalose [periplasm] => Pyruvate [cytosol] + Alpha,alpha'-Trehalose 6-phosphate [cytosol]
   Genes: (NAIGPMMC_04165 and NAIGPMMC_04168) or (NAIGPMMC_04165 and NAIGPMMC_04166 and NAIGPMMC_04168)

240. Phosphatidylglycerol transport via ABC system (n-C12:0, periplasm)
   ATP [cytosol] + H2O [cytosol] + Phosphatidylglycerol (didodecanoyl, n-C12:0) [cytosol] => ADP [cytosol] + H+ [cytosol] + Phosphatidylglycerol (didodecanoyl, n-C12:0) [periplasm] + Phosphate [cytosol]
   Genes: NAIGPMMC_02535 or NAIGPMMC_03058

241. Phosphatidylglycerol transport via ABC system (n-C14:0, periplasm)
   ATP [cytosol] + H2O [cytosol] + Phosphatidylglycerol (ditetradecanoyl, n-C14:0) [cytosol] => ADP [cytosol] + H+ [cytosol] + Phosphatidylglycerol (ditetradecanoyl, n-C14:0) [periplasm] + Phosphate [cytosol]
   Genes: NAIGPMMC_02535 or NAIGPMMC_03058

242. Phosphatidylglycerol transport via ABC system (n-C14:1, periplasm)
   ATP [cytosol] + H2O [cytosol] + Phosphatidylglycerol (ditetradec-7-enoyl, n-C14:1) [cytosol] => ADP [cytosol] + H+ [cytosol] + Phosphatidylglycerol (ditetradec-7-enoyl, n-C14:1) [periplasm] + Phosphate [cytosol]
   Genes: NAIGPMMC_02535 or NAIGPMMC_03058

243. Phosphatidylglycerol transport via ABC system (n-C16:0, periplasm)
   ATP [cytosol] + H2O [cytosol] + Phosphatidylglycerol (dihexadecanoyl, n-C16:0) [cytosol] => ADP [cytosol] + H+ [cytosol] + Phosphatidylglycerol (dihexadecanoyl, n-C16:0) [periplasm] + Phosphate [cytosol]
   Genes: NAIGPMMC_02535 or NAIGPMMC_03058

244. Phosphatidylglycerol transport via ABC system (n-C16:1, periplasm)
   ATP [cytosol] + H2O [cytosol] + Phosphatidylglycerol (dihexadec-9-enoyl, n-C16:1) [cytosol] => ADP [cytosol] + H+ [cytosol] + Phosphatidylglycerol (dihexadec-9-enoyl, n-C16:1) [periplasm] + Phosphate [cytosol]
   Genes: NAIGPMMC_02535 or NAIGPMMC_03058

245. Phosphatidylglycerol transport via ABC system (n-C18:0, periplasm)
   ATP [cytosol] + H2O [cytosol] + Phosphatidylglycerol (dioctadecanoyl, n-C18:0) [cytosol] => ADP [cytosol] + H+ [cytosol] + Phosphatidylglycerol (dioctadecanoyl, n-C18:0) [periplasm] + Phosphate [cytosol]
   Genes: NAIGPMMC_02535 or NAIGPMMC_03058